# Mismatch repair - Halobacterium salinarum R1
KEGG pathway hsl03430
Organism: Halobacterium salinarum R1 (Prokaryotes > Archaea > Methanobacteriota > Halobacterium)
Derived from the reference map by orthology, which does not show that the pathway is active here.
Class: Genetic Information Processing > Replication and repair

DNA mismatch repair (MMR) is a highly conserved biological pathway that plays a key role in maintaining genomic stability. MMR corrects DNA mismatches generated during DNA replication, thereby preventing mutations from becoming permanent in dividing cells. MMR also suppresses homologous recombination and was recently shown to play a role in DNA damage signaling. Defects in MMR are associated with genome-wide instability, predisposition to certain types of cancer including HNPCC, resistance to certain chemotherapeutic agents, and abnormalities in meiosis and sterility in mammalian systems. The Escherichia coli MMR pathway has been extensively studied and is well characterized. In E. coli, the mismatch-activated MutS-MutL-ATP complex licenses MutH to incise the nearest unmethylated GATC sequence. UvrD and an exonuclease generate a gap. This gap is filled by pol III and DNA ligase. The GATC sites are then methylated by Dam. Several human MMR proteins have been identified based on their homology to E. coli MMR proteins. These include human homologs of MutS and MutL. Although E. coli MutS and MutL proteins are homodimers, human MutS and MutL homologs are heterodimers. The role of hemimethylated dGATC sites as a signal for strand discrimination is not conserved from E. coli to human. Human MMR is presumed to be nick-directed in vivo, and is thought to discriminate daughter and template strands using a strand-specific nick.

## Genes
* mutS1b (OE_1272R): DNA mismatch repair protein MutS [K03555]
* mutS1a (OE_1286R): DNA mismatch repair protein MutS [K03555]
* mutS5a (OE_4183F): DNA mismatch repair protein MutS [K07456]
* mutL (OE_1267R): DNA mismatch repair protein MutL [K03572]
* uvrD (OE_4677F): repair helicase UvrD [K03657; EC 5.6.2.4]
* recJ1 (OE_4282F): single-stranded-DNA-specific exonuclease RecJ1 [K07462; EC 3.1.-.-]
* pcn (OE_4165R): DNA polymerase sliding clamp [K04802]
* rpa2 (OE_1218F): replication protein [K07466]
* ligB (OE_2298F): DNA ligase (ATP) [K10747; EC 6.5.1.1, 6.5.1.6, 6.5.1.7]
